kegg:Glycerophospholipid metabolism in Escherichia coli K-12
Subsystem of Escherichia coli str. K-12 substr. MG1655 (brsynth/rpExtractSink), a genome-scale metabolic model of Escherichia coli K-12. It holds 6 reactions and 5 genes.
The model file names no subsystems; reactions are grouped by the subsystem or pathway that their identifiers have in BiGG, VMH, KEGG or MetaCyc, so a group may be only a fragment of its pathway.

- H(+) + NADPH + dihydroxyacetone phosphate <=> NADP(+) + sn-glycerol 3-phosphate in the cytoplasm. R42D0EFCB (EC 1.1.1.94), encoded by GPDA_ECOLI.
- H2O + sn-glycero-3-phosphoethanolamine => H(+) + ethanolamine + sn-glycerol 3-phosphate in the cytoplasm. R6A7B179D (EC 3.1.4.2, 3.1.4.46), encoded by UGPQ_ECOLI.
- ethanolamine => NH4(+) + acetaldehyde in the cytoplasm. R1872D5AE (EC 4.3.1.7), encoded by EUTB_ECOLI and EUTC_ECOLI.
- H2O + sn-glycero-3-phosphoethanolamine => H(+) + ethanolamine + sn-glycerol 3-phosphate in the periplasmic space. R89D4546B (EC 3.1.4.2, 3.1.4.46), encoded by GLPQ_ECOLI.
- H2O + sn-glycerol 3-phosphocholine => H(+) + sn-glycerol 3-phosphate + choline in the cytoplasm. RBBC1C40B (EC 3.1.4.2, 3.1.4.46), encoded by UGPQ_ECOLI.
- H2O + sn-glycerol 3-phosphocholine => H(+) + sn-glycerol 3-phosphate + choline in the periplasmic space. REB397C31 (EC 3.1.4.2, 3.1.4.46), encoded by GLPQ_ECOLI.